Secondary transporters in an organism or community that the file does not name
Subsystem of SRR9220559.asm1 (Gibbons-Lab/2021_microbiome_course_data), a genome-scale metabolic model of an organism or community that the file does not name. It holds 7 reactions and 10 genes.
The model file names no subsystems; reactions are grouped by the subsystem or pathway that their identifiers have in BiGG, VMH, KEGG or MetaCyc, so a group may be only a fragment of its pathway.

1. CAt6
   Calcium [cytosol] + Sodium [extracellular space] <-> Calcium [extracellular space] + Sodium [cytosol]
   Genes: k141_57_22

2. 2-dehydro-3-deoxy-D-gluconate transport via proton symport, reversible (DDGLCNt2r)
   2-Dehydro-3-deoxy-D-gluconate [extracellular space] + H+ [extracellular space] -> 2-Dehydro-3-deoxy-D-gluconate [cytosol] + H+ [cytosol]
   Genes: k141_137_58

3. NAt6
   H+ [extracellular space] + Sodium [extracellular space] -> H+ [cytosol] + Sodium [cytosol]
   Genes: k141_229_40 or k141_68_9

4. D sorbitol transport in via proton symport (SBTt2)
   H+ [extracellular space] + D-Sorbitol [extracellular space] -> H+ [cytosol] + D-Sorbitol [cytosol]
   Genes: k141_145_65

5. XANt3
   Uracil [extracellular space] + Xanthine [extracellular space] -> Uracil [cytosol] + Xanthine [cytosol]
   Genes: k141_145_121

6. Major Facilitator(MFS) TCDB:2.A.18.6.3 (r1143)
   L-Aspartate [extracellular space] + Sodium [extracellular space] -> L-Aspartate [cytosol] + Sodium [cytosol]
   Genes: k141_128_58 or k141_145_61 or k141_180_71

7. Major Facilitator(MFS) TCDB:2.A.1.14.6 (r2136)
   Sodium [extracellular space] + Phosphate [extracellular space] -> Sodium [cytosol] + Phosphate [cytosol]
   Genes: k141_180_10